AGORA2 Acinetobacter baumannii Naval 82: Fatty acid oxidation
Organism: Acinetobacter baumannii Naval 82
8 reactions and 9 genes.

reaction | equation | compartment | EC | gene rule | PMID
acetyl-CoA C-acyltransferase (butanoyl-CoA) (r) | Acetyl-CoA + Butanoyl-CoA ⇌ 3-Oxohexanoyl-CoA + CoA | cytosol | 2.3.1.16 | (ACINNAV82_RS07250 or ACINNAV82_RS06905 or ACINNAV82_RS12030 or ACINNAV82_RS11580 or ACINNAV82_RS12075 or ACINNAV82_RS06710) or (ACINNAV82_RS06905 or ACINNAV82_RS11580 or ACINNAV82_RS12030 or ACINNAV82_RS12075 or ACINNAV82_RS06710 or ACINNAV82_RS07250) | -
acetyl-CoA C-acyltransferase (hexanoyl-CoA) (r) | Acetyl-CoA + Hexanoyl-CoA (n-C6:0CoA) ⇌ 3-Oxooctanoyl-CoA + CoA | cytosol | 2.3.1.16 | ACINNAV82_RS12075 or ACINNAV82_RS06710 or ACINNAV82_RS06905 or ACINNAV82_RS12030 or ACINNAV82_RS11580 or ACINNAV82_RS07250 | -
acetyl-CoA C-acyltransferase (octanoyl-CoA) (r) | Acetyl-CoA + Octanoyl-CoA (n-C8:0CoA) ⇌ 3-Oxodecanoyl-CoA + CoA | cytosol | 2.3.1.16 | ACINNAV82_RS07250 or ACINNAV82_RS12075 or ACINNAV82_RS06710 or ACINNAV82_RS06905 or ACINNAV82_RS12030 or ACINNAV82_RS11580 | -
acetyl-CoA C-acyltransferase (decanoyl-CoA) (r) | Acetyl-CoA + Decanoyl-CoA (n-C10:0CoA) ⇌ 3-Oxododecanoyl-CoA + CoA | cytosol | 2.3.1.16 | ACINNAV82_RS07250 or ACINNAV82_RS06905 or ACINNAV82_RS11580 or ACINNAV82_RS12030 or ACINNAV82_RS12075 or ACINNAV82_RS06710 | -
acetyl-CoA C-acyltransferase (dodecanoyl-CoA) (r) | Acetyl-CoA + Dodecanoyl-CoA (n-C12:0CoA) ⇌ 3-Oxotetradecanoyl-CoA + CoA | cytosol | 2.3.1.16 | ACINNAV82_RS07250 or ACINNAV82_RS12075 or ACINNAV82_RS06710 or ACINNAV82_RS06905 or ACINNAV82_RS12030 or ACINNAV82_RS11580 | -
acetyl-CoA C-acyltransferase (tetradecanoyl-CoA) (r) | Acetyl-CoA + Tetradecanoyl-CoA (n-C14:0CoA) ⇌ 3-oxopalmitoyl-CoA(4-) + CoA | cytosol | 2.3.1.16 | ACINNAV82_RS06905 or ACINNAV82_RS11580 or ACINNAV82_RS12030 or ACINNAV82_RS12075 or ACINNAV82_RS06710 or ACINNAV82_RS07250 | -
Acetyl Coenzyme A Acp Transacylase | acyl carrier protein + Acetyl-CoA ⇌ Acetyl-ACP + CoA | cytosol | 2.3.1.38 | unknown gene and ACINNAV82_RS11625 | -
Malonyl Coenzyme A-Acp Transacylase | acyl carrier protein + Malonyl-CoA ⇌ CoA + Malonyl-[acyl-carrier protein] | cytosol | 2.3.1.85 | ACINNAV82_RS10485 or ACINNAV82_RS05840 | -